Taurine and hypotaurine metabolism in [Clostridium] sp. CAG:62 (metagenomic species pangenome msp_0093)
Subsystem of Gut microbiome atlas model msp_0093, a genome-scale metabolic model of [Clostridium] sp. CAG:62 (metagenomic species pangenome msp_0093). It holds 3 reactions.
The model file names no subsystems; reactions are grouped by the subsystem or pathway that their identifiers have in BiGG, VMH, KEGG or MetaCyc, so a group may be only a fragment of its pathway.

- Phosphate + Acetyl-CoA + H+ ⇌ CoA + Acetylphosphate in the cytosol. Acetyl-CoA:orthophosphate acetyltransferase (EC 2.3.1.8), no gene assigned.
- ADP + Acetylphosphate → ATP + Acetate + H+ in the cytosol. ATP:acetate phosphotransferase (EC 2.7.2.1, 2.7.2.15), no gene assigned.
- 2-Oxoglutarate + Taurine ⇌ L-Glutamate + Sulfoacetaldehyde in the cytosol. Taurine:2-oxoglutarate aminotransferase (EC 2.6.1.55), no gene assigned.